akk_GCF_023516715.1 (Zhangjyfree/fast-mic-manuscript): pentose phosphate pathway (partial)
Organism: an organism or community that the file does not name
11 reactions and 1 gene.

- D-Ribulose5-phosphate <-> D-Xylulose5-phosphate in the cytosol. D-Ribulose-5-phosphate 3-epimerase (EC 5.1.3.1), no gene assigned.
- D-fructose-6-phosphate + Glyceraldehyde3-phosphate <-> D-Xylulose5-phosphate + D-Erythrose4-phosphate in the cytosol. D-Fructose 6-phosphate:D-glyceraldehyde-3-phosphate glycolaldehyde transferase (EC 2.2.1.1), encoded by NZ_JAMGSI010000002_1_847.
- Glyceraldehyde3-phosphate + Sedoheptulose7-phosphate <-> ribose-5-phosphate + D-Xylulose5-phosphate in the cytosol. Sedoheptulose-7-phosphate:D-glyceraldehyde-3-phosphate glycolaldehyde transferase (EC 2.2.1.1), encoded by NZ_JAMGSI010000002_1_847.
- ribose-5-phosphate + Aminofructose 6-phosphate <-> Sedoheptulose7-phosphate + Iminoerythrose 4-phosphate in the cytosol. sedoheptulose-7-phosphate:D-glyceraldehyde-3-phosphate glycolaldehydetransferase (EC 2.2.1.1), encoded by NZ_JAMGSI010000002_1_847.
- TPP + Sedoheptulose7-phosphate <-> ribose-5-phosphate + 2-(1,2-Dihydroxyethyl)-TPP in the cytosol. D-Sedoheptulose-7-phosphate:thiamin diphosphate glycolaldehydetransferase (EC 2.2.1.1), encoded by NZ_JAMGSI010000002_1_847.
- TPP + D-Xylulose5-phosphate <-> Glyceraldehyde3-phosphate + 2-(1,2-Dihydroxyethyl)-TPP in the cytosol. D-xylulose-5-phosphate:thiamin diphosphate glycolaldehydetransferase (EC 2.2.1.1), encoded by NZ_JAMGSI010000002_1_847.
- Glyceraldehyde3-phosphate + Sedoheptulose7-phosphate <-> D-Xylulose5-phosphate + alpha-D-Ribose 5-phosphate in the cytosol. Sedoheptulose-7-phosphate:D-glyceraldehyde-3-phosphate glycolaldehyde transferase (EC 2.2.1.1), encoded by NZ_JAMGSI010000002_1_847.
- Glyceraldehyde3-phosphate + 6-O-phosphonato-beta-D-fructofuranose <-> D-Xylulose5-phosphate + D-Erythrose4-phosphate in the cytosol. beta-D-Fructose 6-phosphate:D-glyceraldehyde-3-phosphate glycolaldehyde transferase (EC 2.2.1.1), encoded by NZ_JAMGSI010000002_1_847.
- Aminofructose 6-phosphate + alpha-D-Ribose 5-phosphate <-> Sedoheptulose7-phosphate + Iminoerythrose 4-phosphate in the cytosol. sedoheptulose-7-phosphate:D-glyceraldehyde-3-phosphate glycolaldehydetransferase (EC 2.2.1.1), encoded by NZ_JAMGSI010000002_1_847.
- TPP + Sedoheptulose7-phosphate <-> 2-(1,2-Dihydroxyethyl)-TPP + alpha-D-Ribose 5-phosphate in the cytosol. D-Sedoheptulose-7-phosphate:thiamin diphosphate glycolaldehydetransferase (EC 2.2.1.1), encoded by NZ_JAMGSI010000002_1_847.
- L-ribulose-5-phosphate <-> L-Xylulose 5-phosphate in the cytosol. Ribulose Phosphate 3 Epimerase (EC 5.1.3.1), no gene assigned.